Cardiolipin Biosynthesis CL(i-13:0/i-12:0/a-13:0/i-17:0)[rac] (SMP0376667)

Organism: Homo sapiens
Category: Metabolite Pathway / Metabolic

Summary
Cardiolipin (CL) is an important component of the inner mitochondrial membrane where it constitutes about 20% of the total lipid composition. It is essential for the optimal function of numerous enzymes that are involved in mitochondrial energy metabolism (Wikipedia). Cardiolipin biosynthesis occurs mainly in the mitochondria, but there also exists an alternative synthesis route for CDP-diacylglycerol that takes place in the endoplasmic reticulum. This second route may supplement this pathway. All membrane-localized enzymes are coloured dark green in the image. First, dihydroxyacetone phosphate (or glycerone phosphate) from glycolysis is used by the cytosolic enzyme glycerol-3-phosphate dehydrogenase [NAD(+)] to synthesize sn-glycerol 3-phosphate. Second, the mitochondrial outer membrane enzyme glycerol-3-phosphate acyltransferase esterifies an acyl-group to the sn-1 position of sn-glycerol 3-phosphate to form 1-acyl-sn-glycerol 3-phosphate (lysophosphatidic acid or LPA). Third, the enzyme 1-acyl-sn-glycerol-3-phosphate acyltransferase converts LPA into phosphatidic acid (PA or 1,2-diacyl-sn-glycerol 3-phosphate) by esterifying an acyl-group to the sn-2 position of the glycerol backbone. PA is then transferred to the inner mitochondrial membrane to continue cardiolipin synthesis. Fourth, magnesium-dependent phosphatidate cytidylyltransferase catalyzes the conversion of PA into CDP-diacylglycerol. Fifth, CDP-diacylglycerol--glycerol-3-phosphate 3-phosphatidyltransferase synthesizes phosphatidylglycerophosphate (PGP). Sixth, phosphatidylglycerophosphatase and protein-tyrosine phosphatase dephosphorylates PGP to form phosphatidylglycerol (PG). Last, cardiolipin synthase catalyzes the synthesis of cardiolipin by transferring a phosphatidyl group from a second CDP-diacylglycerol to PG. It requires a divalent metal cation cofactor.

Reactions among these elements
1. Dihydroxyacetone phosphate + NADH => Glycerol 3-phosphate + NAD; enzyme: Glycerol-3-phosphate dehydrogenase [NAD(+)], cytoplasmic (GPD1)
2. Isotridecanoyl-CoA + Glycerol 3-phosphate => Coenzyme A + LysoPA(i-13:0/0:0); enzyme: Glycerol-3-phosphate acyltransferase (GPAM)
3. LysoPA(i-13:0/0:0) + Isododecanoyl-CoA => PA(i-13:0/i-12:0) + Coenzyme A; enzyme: 1-Acyl-sn-glycerol-3-phosphate acyltransferase epsilon (AGPAT5)
4. Cytidine triphosphate + PA(i-13:0/i-12:0) => Pyrophosphate + CDP-DG(i-13:0/i-12:0); enzyme: Phosphatidate cytidylyltransferase 2 (CDS2)
5. CDP-DG(i-13:0/i-12:0) + Glycerol 3-phosphate => PGP(i-13:0/i-12:0) + Cytidine monophosphate; enzyme: CDP-diacylglycerol--glycerol-3-phosphate 3-phosphatidyltransferase, mitochondrial (PGS1)

Proteins
Glycerol-3-phosphate dehydrogenase [NAD(+)], cytoplasmic (GPD1, P21695); 1-Acyl-sn-glycerol-3-phosphate acyltransferase epsilon (AGPAT5, Q9NUQ2); Phosphatidate cytidylyltransferase 2 (CDS2, O95674); CDP-diacylglycerol--glycerol-3-phosphate 3-phosphatidyltransferase, mitochondrial (PGS1, Q32NB8); Phosphatidylglycerophosphatase and protein-tyrosine phosphatase 1 (PTPMT1, Q8WUK0); Cardiolipin synthase (CRLS1, Q9UJA2); Glycerol-3-phosphate acyltransferase

Genes in the diagram
GPAM

Metabolites
CDP-DG(a-13:0/i-17:0); CDP-DG(i-13:0/i-12:0); Coenzyme A; Cytidine monophosphate; Cytidine triphosphate; Dihydroxyacetone phosphate; Glycerol 3-phosphate; Hydrogen Ion; Isododecanoyl-CoA; Isotridecanoyl-CoA; LysoPA(i-13:0/0:0); NAD; NADH; PA(i-13:0/i-12:0); PG(16:0/16:0); PGP(i-13:0/i-12:0); Phosphate; Pyrophosphate; Water

References
PMID 16678169, PMID 21173190, PMID 22409430, PMID 16460752, PMID 24549054, PMID 7772607, PMID 14702039, PMID 17974005